Cardiolipin Biosynthesis CL(11:0/13:0/13:0/16:0) (SMP0257881)

Organism: Mus musculus
Category: Metabolite Pathway / Metabolic

Summary
Cardiolipin (CL) is an important component of the inner mitochondrial membrane where it constitutes about 20% of the total lipid composition. It is essential for the optimal function of numerous enzymes that are involved in mitochondrial energy metabolism (Wikipedia). Cardiolipin biosynthesis occurs mainly in the mitochondria, but there also exists an alternative synthesis route for CDP-diacylglycerol that takes place in the endoplasmic reticulum. This second route may supplement this pathway. All membrane-localized enzymes are coloured dark green in the image. First, dihydroxyacetone phosphate (or glycerone phosphate) from glycolysis is used by the cytosolic enzyme glycerol-3-phosphate dehydrogenase [NAD(+)] to synthesize sn-glycerol 3-phosphate. Second, the mitochondrial outer membrane enzyme glycerol-3-phosphate acyltransferase esterifies an acyl-group to the sn-1 position of sn-glycerol 3-phosphate to form 1-acyl-sn-glycerol 3-phosphate (lysophosphatidic acid or LPA). Third, the enzyme 1-acyl-sn-glycerol-3-phosphate acyltransferase converts LPA into phosphatidic acid (PA or 1,2-diacyl-sn-glycerol 3-phosphate) by esterifying an acyl-group to the sn-2 position of the glycerol backbone. PA is then transferred to the inner mitochondrial membrane to continue cardiolipin synthesis. Fourth, magnesium-dependent phosphatidate cytidylyltransferase catalyzes the conversion of PA into CDP-diacylglycerol. Fifth, CDP-diacylglycerol--glycerol-3-phosphate 3-phosphatidyltransferase synthesizes phosphatidylglycerophosphate (PGP). Sixth, phosphatidylglycerophosphatase and protein-tyrosine phosphatase dephosphorylates PGP to form phosphatidylglycerol (PG). Last, cardiolipin synthase catalyzes the synthesis of cardiolipin by transferring a phosphatidyl group from a second CDP-diacylglycerol to PG. It requires a divalent metal cation cofactor.

References
PMID 3027100, PMID 3755721, PMID 3015943, PMID 1721057, PMID 16682971, PMID 16141072